Lreu_ca_standardlized (Lactobacillus_reuteri_MM41A_GEM): Cofactor and Prosthetic Group Biosynthesis
Organism: Limosilactobacillus reuteri
103 reactions and 62 genes.
The model file names no subsystems; reactions are grouped by the subsystem or pathway that their identifiers have in BiGG, VMH, KEGG or MetaCyc, so a group may be only a fragment of its pathway.

- 2-Demethylmenaquinol 8 + S-Adenosyl-L-methionine -> S-Adenosyl-L-homocysteine + H+ + Menaquinol 8 in the cytosol. S-adenosylmethione:2-demthylmenaquinole methyltransferase (menaquinone 8) (EC 2.1.1.163), no gene assigned.
- Dethiobiotin + 2 Sulfur <-> Biotin + Hydrogen sulfide in the cytosol. Biotin synthase (EC 2.8.1.6), no gene assigned.
- GTP + H2O -> Cyclic pyranopterin monophosphate + Diphosphate in the cytosol. Cyclic pyranopterin monophosphate synthase (EC 4.1.99.18), no gene assigned.
- Cyclic pyranopterin monophosphate + Cu2+ + 2 MoaD Protein with thiocarboxylate -> 5 H+ + 2 MoaD Protein with carboxylate + Molybdopterin in the cytosol. Molybdopterin synthase, encoded by G_MBLCLPDI_01117.
- ATP + H+ + MoaD Protein with carboxylate -> MoaD Protein with bound AMP + Diphosphate in the cytosol. Molybdopterin synthase sulfurylase, no gene assigned.
- IscS with bound sulfur + MoaD Protein with bound AMP + NADH -> AMP + IscS sulfur acceptor protein + MoaD Protein with thiocarboxylate + NAD+ in the cytosol. MoaD sulfuration (nadh, assumed), encoded by G_MBLCLPDI_00552 or G_MBLCLPDI_00685.
- L-Cysteine + IscS sulfur acceptor protein -> L-Alanine + IscS with bound sulfur in the cytosol. ISC Cysteine desulfuration, encoded by G_MBLCLPDI_00552 or G_MBLCLPDI_00685.
- L-Alanine + Pyridoxal 5'-phosphate -> Pyridoxamine 5'-phosphate + Pyruvate in the cytosol. Alanine transaminase, encoded by G_MBLCLPDI_00504.
- H2O + Pyridoxamine 5'-phosphate -> Phosphate + Pyridoxamine in the cytosol. Hypothetical enyme (EC 3.1.3.74), encoded by G_MBLCLPDI_00614.
- H2O + O2 + Pyridoxamine 5'-phosphate -> Hydrogen peroxide + Ammonium + Pyridoxal 5'-phosphate in the cytosol. Pyridoxamine 5'-phosphate oxidase (EC 1.4.3.5), no gene assigned.
- D-Alanine + Pyridoxal 5'-phosphate -> Pyridoxamine 5'-phosphate + Pyruvate in the cytosol. D-alanine transaminase, encoded by G_MBLCLPDI_00504.
- Glyceraldehyde 3-phosphate + H+ + Pyruvate -> CO2 + 1-deoxy-D-xylulose 5-phosphate in the cytosol. 1-deoxy-D-xylulose 5-phosphate synthase (EC 2.2.1.7), encoded by G_MBLCLPDI_01045.
- 1-deoxy-D-xylulose 5-phosphate + H+ + NADPH -> 2-C-methyl-D-erythritol 4-phosphate + NADP+ in the cytosol. 1-deoxy-D-xylulose reductoisomerase (EC 1.1.1.267), no gene assigned.
- 2-C-methyl-D-erythritol 4-phosphate + CTP + H+ -> 4-(cytidine 5'-diphospho)-2-C-methyl-D-erythritol + Diphosphate in the cytosol. 2-C-methyl-D-erythritol 4-phosphate cytidylyltransferase (EC 2.7.7.60), no gene assigned.
- 4-(cytidine 5'-diphospho)-2-C-methyl-D-erythritol + ATP -> 2-phospho-4-(cytidine 5'-diphospho)-2-C-methyl-D-erythritol + ADP + H+ in the cytosol. 4-(cytidine 5'-diphospho)-2-C-methyl-D-erythritol kinase (EC 2.7.1.148), encoded by G_MBLCLPDI_00233.
- 2-phospho-4-(cytidine 5'-diphospho)-2-C-methyl-D-erythritol -> 2-C-methyl-D-erythritol 2,4-cyclodiphosphate + CMP in the cytosol. 2-C-methyl-D-erythritol 2,4-cyclodiphosphate synthase (EC 4.6.1.12), no gene assigned.
- 2-C-methyl-D-erythritol 2,4-cyclodiphosphate + 2 Flavodoxin reduced + H+ -> 2 Flavodoxin semi oxidized + 1-hydroxy-2-methyl-2-(E)-butenyl 4-diphosphate + H2O in the cytosol. 2C-methyl-D-erythritol 2,4 cyclodiphosphate dehydratase, no gene assigned.
- 1-hydroxy-2-methyl-2-(E)-butenyl 4-diphosphate + H+ + NADH -> Dimethylallyl diphosphate + H2O + NAD+ in the cytosol. 1-hydroxy-2-methyl-2-(E)-butenyl 4-diphosphate reductase (dmpp) (EC 1.17.1.2), encoded by G_MBLCLPDI_00851.
- Dimethylallyl diphosphate + Isopentenyl diphosphate -> Geranyl diphosphate + Diphosphate in the cytosol. Dimethylallyltranstransferase (EC 2.5.1.1), encoded by G_MBLCLPDI_01313.
- Geranyl diphosphate + Isopentenyl diphosphate -> Farnesyl diphosphate + Diphosphate in the cytosol. Geranyltranstransferase (EC 2.5.1.10), encoded by G_MBLCLPDI_01313.
- Farnesyl diphosphate + 5 Isopentenyl diphosphate -> All-trans-Octaprenyl diphosphate + 5 Diphosphate in the cytosol. Octaprenyl pyrophosphate synthase (EC 2.5.1.90), no gene assigned.
- 1,4-Dihydroxy-2-naphthoate + All-trans-Octaprenyl diphosphate -> 2-Demethylmenaquinone 8 + CO2 + H+ + Diphosphate in the cytosol. 1,4-dihydroxy-2-naphthoate octaprenyltransferase, encoded by G_MBLCLPDI_01210.
- Isopentenyl diphosphate <-> Dimethylallyl diphosphate in the cytosol. Isopentenyl-diphosphate D-isomerase (EC 5.3.3.2), encoded by G_MBLCLPDI_00999.
- H2O + Pyridoxal 5'-phosphate -> Phosphate + Pyridoxal in the cytosol. Pyridoxal 5-phosphate phosphatase (EC 3.1.3.74), encoded by G_MBLCLPDI_00614 or G_MBLCLPDI_00986.
- ATP + Pyridoxal -> ADP + H+ + Pyridoxal 5'-phosphate in the cytosol. Pyridoxal kinase (EC 2.7.1.35), no gene assigned.
- [2Fe-1S] desulfurated iron-sulfur cluster + IscS with bound sulfur + IscU scaffold protein -> 4 H+ + IscS sulfur acceptor protein + IscU with bound [2Fe-2S] cluster in the cytosol. ISC [2Fe-2S] regeneration, encoded by (G_MBLCLPDI_00552 and G_MBLCLPDI_00980) or (G_MBLCLPDI_00685 and G_MBLCLPDI_00980).
- FADH2 + 2 Fe2+ + 2 IscS with bound sulfur + IscU with bound [2Fe-2S] cluster -> FAD + 6 H+ + 2 IscS sulfur acceptor protein + IscU with two bound [2Fe-2S] clusters in the cytosol. ISC [2Fe-2S] Synthesis II, encoded by (G_MBLCLPDI_00552 and G_MBLCLPDI_00980) or (G_MBLCLPDI_00685 and G_MBLCLPDI_00980).
- FADH2 + 2 H+ + IscU with two bound [2Fe-2S] clusters -> FAD + IscU with bound [4Fe-4S] cluster in the cytosol. ISC [4Fe-4S] Reduction, encoded by G_MBLCLPDI_00980 or (G_MBLCLPDI_00552 and G_MBLCLPDI_00980) or (G_MBLCLPDI_00685 and G_MBLCLPDI_00980).
- 4 H+ + IscU with bound [4Fe-4S] cluster -> [4Fe-4S] iron-sulfur cluster + IscU scaffold protein in the cytosol. ISC [4Fe-4S] Transfer, encoded by G_MBLCLPDI_00980 or (G_MBLCLPDI_00552 and G_MBLCLPDI_00980) or (G_MBLCLPDI_00685 and G_MBLCLPDI_00980).
- [4Fe-4S] iron-sulfur cluster + 2 S-Adenosyl-L-methionine + H+ + NAD+ + Octanoate (protein bound) -> [2Fe-2S] iron-sulfur cluster + 2 5'-Deoxyadenosine + 2 Fe2+ + Lipoate (protein bound) + 2 L-Methionine + NADH in the cytosol. Lipoate synthase, no gene assigned.
- [2Fe-2S] iron-sulfur cluster + S-Adenosyl-L-methionine + Dethiobiotin -> [2Fe-1S] desulfurated iron-sulfur cluster + Biotin + 5'-Deoxyadenosine + H+ + L-Methionine in the cytosol. Biotin synthase, no gene assigned.
- [2Fe-1S] desulfurated iron-sulfur cluster + ATP + H2O + SufBCD scaffold complex + SufSE with bound sulfur -> ADP + 5 H+ + Phosphate + SufBCD with bound [2Fe-2S] cluster + SufSE sulfur acceptor complex in the cytosol. SUF [2Fe-2S] regeneration, encoded by G_MBLCLPDI_00977 or (G_MBLCLPDI_00977 and G_MBLCLPDI_00979) or (G_MBLCLPDI_00977 and G_MBLCLPDI_00981) or (G_MBLCLPDI_00977 and G_MBLCLPDI_00979 and G_MBLCLPDI_00981).
- ATP + FADH2 + 2 Fe2+ + H2O + SufBCD with bound [2Fe-2S] cluster + 2 SufSE with bound sulfur -> ADP + FAD + 7 H+ + Phosphate + SufBCD with two bound [2Fe-2S] clusters + 2 SufSE sulfur acceptor complex in the cytosol. SUF [2Fe-2S] Synthesis II, encoded by G_MBLCLPDI_00977 or (G_MBLCLPDI_00977 and G_MBLCLPDI_00979) or (G_MBLCLPDI_00977 and G_MBLCLPDI_00981) or (G_MBLCLPDI_00977 and G_MBLCLPDI_00979 and G_MBLCLPDI_00981).
- FADH2 + 2 H+ + SufBCD with two bound [2Fe-2S] clusters -> FAD + SufBCD with bound [4Fe-4S] cluster in the cytosol. SUF [4Fe-4S] Reduction, encoded by G_MBLCLPDI_00977 or (G_MBLCLPDI_00977 and G_MBLCLPDI_00981).
- 4 H+ + SufBCD with bound [4Fe-4S] cluster -> [4Fe-4S] iron-sulfur cluster + SufBCD scaffold complex in the cytosol. SUF [4Fe-4S] Transfer, encoded by G_MBLCLPDI_00977 and G_MBLCLPDI_00981.
- L-Cysteine + SufSE sulfur acceptor complex -> L-Alanine + SufSE with bound sulfur in the cytosol. SUF Cysteine desulfuration, encoded by G_MBLCLPDI_00979.
- 4 H+ + SufBCD with bound [2Fe-2S] cluster -> [2Fe-2S] iron-sulfur cluster + SufBCD scaffold complex in the cytosol. SUF [2Fe-2S] Transfer, encoded by G_MBLCLPDI_00977 and G_MBLCLPDI_00981.
- 5'-Deoxyadenosine + H2O -> 5'-deoxyribose + Adenine in the cytosol. 5'-deoxyadenosine nuclosidase, encoded by G_MBLCLPDI_00684.
- 4 H+ + IscU with bound [2Fe-2S] cluster -> [2Fe-2S] iron-sulfur cluster + IscU scaffold protein in the cytosol. ISC [2Fe-2S] Transfer, encoded by G_MBLCLPDI_00980 or (G_MBLCLPDI_00552 and G_MBLCLPDI_00980) or (G_MBLCLPDI_00685 and G_MBLCLPDI_00980).
- ATP + H+ + Molybdopterin -> Adenylated molybdopterin + Diphosphate in the cytosol. Molybdopterin adenylyltransferase (EC 2.7.7.75), encoded by G_MBLCLPDI_01105.
- Molybdenum cofactor + Adenylated molybdopterin -> AMP + Bis-molybdenum cofactor + Cu2+ in the cytosol. Bis-molybdenum cofactor synthase, encoded by G_MBLCLPDI_01106.
- Bis-molybdenum cofactor + GTP + H+ -> Bis-molybdopterin mono-guanine dinucleotide + Diphosphate in the cytosol. Bis-molybdopterin guanine dinucleotide synthase (single GDP), encoded by G_MBLCLPDI_01107.
- Bis-molybdopterin mono-guanine dinucleotide + GTP + H+ -> Bis-molybdopterin guanine dinucleotide + Diphosphate in the cytosol. Bis-molybdopterin guanine dinucleotide synthase, encoded by G_MBLCLPDI_01107.
- 2 H+ + Molybdate + Adenylated molybdopterin -> AMP + Cu2+ + H2O + Molybdenum cofactor in the cytosol. Molybdenum cofactor synthase, encoded by G_MBLCLPDI_01106.
- D-Ribulose 5-phosphate -> 3,4-dihydroxy-2-butanone 4-phosphate + Formate + H+ in the cytosol. 3,4-Dihydroxy-2-butanone-4-phosphate synthase (EC 4.1.99.12), encoded by G_MBLCLPDI_00966.
- 4-(1-D-Ribitylamino)-5-aminouracil + 3,4-dihydroxy-2-butanone 4-phosphate -> 6,7-Dimethyl-8-(1-D-ribityl)lumazine + 2 H2O + Phosphate in the cytosol. Riboflavin synthase (EC 2.5.1.78, 2.5.1.9), encoded by G_MBLCLPDI_00967 or (G_MBLCLPDI_00965 and G_MBLCLPDI_00967).
- 2 6,7-Dimethyl-8-(1-D-ribityl)lumazine -> 4-(1-D-Ribitylamino)-5-aminouracil + Riboflavin in the cytosol. Riboflavin synthase (EC 2.5.1.9), encoded by G_MBLCLPDI_00967 or (G_MBLCLPDI_00965 and G_MBLCLPDI_00967).
- ATP + Riboflavin -> ADP + FMN + H+ in the cytosol. Riboflavin kinase (EC 2.7.1.26), encoded by G_MBLCLPDI_00787.
- ATP + FMN + H+ -> FAD + Diphosphate in the cytosol. FMN adenylyltransferase (EC 2.7.7.2), encoded by G_MBLCLPDI_00787.
- FMN + H+ + NADH -> Reduced FMN + NAD+ in the cytosol. FMN reductase (EC 1.5.1.-, 1.5.1.36, 1.5.1.39), encoded by G_MBLCLPDI_00031.
- FMN + H+ + NADPH -> Reduced FMN + NADP+ in the cytosol. FMN reductase (EC 1.5.1.-, 1.5.1.38, 1.5.1.39), encoded by G_MBLCLPDI_00031.
- FAD + H+ + NADH -> FADH2 + NAD+ in the cytosol. FAD reductase (EC 1.5.1.36, 1.5.1.37, 1.5.1.45), encoded by G_MBLCLPDI_01138.
- Oxidized glutathione + H+ + NADPH <-> 2 Reduced glutathione + NADP+ in the cytosol. Glutathione oxidoreductase (EC 1.8.1.7), encoded by G_MBLCLPDI_01561.
- GTP + H2O -> 2-Amino-4-hydroxy-6-(erythro-1,2,3-trihydroxypropyl)dihydropteridine triphosphate + Formate + H+ in the cytosol. GTP cyclohydrolase I (EC 3.5.4.16), encoded by G_MBLCLPDI_01414.
- 2-Amino-4-hydroxy-6-(erythro-1,2,3-trihydroxypropyl)dihydropteridine triphosphate + H2O -> Dihydroneopterin monophosphate + H+ + Diphosphate in the cytosol. Dihydroneopterin triphosphate pyrophosphatase (EC 3.6.1.67), encoded by G_MBLCLPDI_00848 or G_MBLCLPDI_01579.
- Dihydroneopterin monophosphate + H2O -> Dihydroneopterin + Phosphate in the cytosol. Dihydroneopterin monophosphate dephosphorylase (EC 3.6.1, 3.6.1.-), encoded by G_MBLCLPDI_00848 or G_MBLCLPDI_01579.
- Dihydroneopterin <-> 6-hydroxymethyl dihydropterin + Glycolaldehyde in the cytosol. Dihydroneopterin aldolase reversible (EC 4.1.2.25), no gene assigned.
- 6-hydroxymethyl dihydropterin + ATP -> 6-hydroxymethyl-dihydropterin pyrophosphate + AMP + H+ in the cytosol. 6-hydroxymethyl-dihydropterin pyrophosphokinase (EC 2.7.6.3), encoded by G_MBLCLPDI_01415.
- 4-Aminobenzoate + 6-hydroxymethyl-dihydropterin pyrophosphate -> Dihydropteroate + Diphosphate in the cytosol. Dihydropteroate synthase (EC 2.5.1.15), encoded by G_MBLCLPDI_01411.
- ATP + Dihydropteroate + L-Glutamate -> ADP + 7,8-Dihydrofolate + H+ + Phosphate in the cytosol. Dihydrofolate synthase (EC 6.3.2.12, 6.3.2.17), encoded by G_MBLCLPDI_00560 or G_MBLCLPDI_01411 or G_MBLCLPDI_01413.
- 7,8-Dihydrofolate + H+ + NADPH <-> NADP+ + 5,6,7,8-Tetrahydrofolate in the cytosol. Dihydrofolate reductase (EC 1.5.1.3), encoded by G_MBLCLPDI_00858.
- GTP + 3 H2O -> 2,5-Diamino-6-(ribosylamino)-4-(3H)-pyrimidinone 5'-phosphate + Formate + 2 H+ + Diphosphate in the cytosol. GTP cyclohydrolase II (25drapp) (EC 3.5.4.25), encoded by G_MBLCLPDI_00966.
- 2,5-Diamino-6-(ribosylamino)-4-(3H)-pyrimidinone 5'-phosphate + H2O + H+ -> 5-Amino-6-(5'-phosphoribosylamino)uracil + Ammonium in the cytosol. Diaminohydroxyphosphoribosylaminopryrimidine deaminase (25drapp) (EC 3.5.4.26), no gene assigned.
- 5-Amino-6-(5'-phosphoribosylamino)uracil + H+ + NADPH -> 5-Amino-6-(5'-phosphoribitylamino)uracil + NADP+ in the cytosol. 5-amino-6-(5-phosphoribosylamino)uracil reductase (EC 1.1.1.193), encoded by G_MBLCLPDI_00964.
- 5-Amino-6-(5'-phosphoribitylamino)uracil + H2O -> 4-(1-D-Ribitylamino)-5-aminouracil + Phosphate in the cytosol. Pyrimidine phosphatase (EC 3.1.3.-, 3.1.3.104), no gene assigned.
- ATP + GTP -> AMP + Guanosine 3'-diphosphate 5'-triphosphate + H+ in the cytosol. GTP diphosphokinase (EC 2.7.6.5), encoded by G_MBLCLPDI_00648 or G_MBLCLPDI_00809.
- Guanosine 3'-diphosphate 5'-triphosphate + H2O -> H+ + Phosphate + Guanosine 3',5'-bis(diphosphate) in the cytosol. Guanosine-5'-triphosphate,3'-diphosphate diphosphatase (EC 3.6.1.11, 3.6.1.40), encoded by G_MBLCLPDI_00222.
- H2O + Guanosine 3',5'-bis(diphosphate) -> GDP + Diphosphate in the cytosol. Guanosine-3',5'-bis(diphosphate) 3'-diphosphatase (EC 3.1.7.2), no gene assigned.
- 4-Methyl-5-(2-hydroxyethyl)-thiazole + ATP -> 4-Methyl-5-(2-phosphoethyl)-thiazole + ADP + H+ in the cytosol. Hydroxyethylthiazole kinase (EC 2.7.1.50), encoded by G_MBLCLPDI_01138.
- 2-Methyl-4-amino-5-hydroxymethylpyrimidine diphosphate + 4-Methyl-5-(2-phosphoethyl)-thiazole + H+ -> Diphosphate + Thiamin monophosphate in the cytosol. Thiamine-phosphate diphosphorylase (EC 2.5.1.3), encoded by G_MBLCLPDI_01139 or G_MBLCLPDI_01140.
- ATP + Thiamin monophosphate -> ADP + Thiamine diphosphate in the cytosol. Thiamine-phosphate kinase (EC 2.7.4.16), no gene assigned.
- H2O + Thiamine diphosphate -> H+ + Phosphate + Thiamin monophosphate in the cytosol. Thiamin pyrophosphatase (EC 3.6.1, 3.6.1.-, 3.6.1.15), encoded by G_MBLCLPDI_01795.
- 2 H2O + Thiamine diphosphate -> H+ + 2 Phosphate + Thiamin in the cytosol. Acidphosphatase (EC 3.1.3.2), no gene assigned.
- 4-Amino-5-hydroxymethyl-2-methylpyrimidine + ATP -> 4-Amino-2-methyl-5-phosphomethylpyrimidine + ADP + H+ in the cytosol. Hydroxymethylpyrimidine kinase (ATP) (EC 2.7.1.49), encoded by G_MBLCLPDI_01139.
- 4-Amino-2-methyl-5-phosphomethylpyrimidine + ATP -> 2-Methyl-4-amino-5-hydroxymethylpyrimidine diphosphate + ADP in the cytosol. Phosphomethylpyrimidine kinase (EC 2.7.4.7), encoded by G_MBLCLPDI_01139.
- 2-Methyl-4-amino-5-hydroxymethylpyrimidine diphosphate + H2O -> 4-Amino-2-methyl-5-phosphomethylpyrimidine + H+ + Phosphate in the cytosol. 2-Methyl-4-amino-5-hydroxymethylpyrimidine diphosphatase, encoded by G_MBLCLPDI_01795.
- Chorismate <-> Isochorismate in the cytosol. Isochorismate synthase (EC 5.4.4.2), no gene assigned.
- 3-Methyl-2-oxobutanoate + H2O + 5,10-Methylenetetrahydrofolate -> 2-Dehydropantoate + 5,6,7,8-Tetrahydrofolate in the cytosol. 3-methyl-2-oxobutanoate hydroxymethyltransferase (EC 2.1.2.11), no gene assigned.
- 2-Dehydropantoate + H+ + NADPH -> NADP+ + (R)-Pantoate in the cytosol. 2-dehydropantoate 2-reductase (EC 1.1.1.169), encoded by G_MBLCLPDI_00379.
- Beta-Alanine + ATP + (R)-Pantoate -> AMP + H+ + (R)-Pantothenate + Diphosphate in the cytosol. Pantothenate synthase (EC 6.3.2.1), no gene assigned.
- ATP + (R)-Pantothenate -> D-4'-Phosphopantothenate + ADP + H+ in the cytosol. Pantothenate kinase (EC 2.7.1.33), encoded by G_MBLCLPDI_01350 or G_MBLCLPDI_01775.
- D-4'-Phosphopantothenate + CTP + L-Cysteine -> N-((R)-4-Phosphopantothenoyl)-L-cysteine + CMP + H+ + Diphosphate in the cytosol. Phosphopantothenate-cysteine ligase (EC 6.3.2.5), encoded by G_MBLCLPDI_01306.
- N-((R)-4-Phosphopantothenoyl)-L-cysteine + H+ -> CO2 + Pantetheine 4'-phosphate in the cytosol. Phosphopantothenoylcysteine decarboxylase (EC 4.1.1.36), encoded by G_MBLCLPDI_01306.
- ATP + H+ + Pantetheine 4'-phosphate -> Dephospho-CoA + Diphosphate in the cytosol. Pantetheine-phosphate adenylyltransferase (EC 2.7.7.3), encoded by G_MBLCLPDI_00723.
- ATP + Dephospho-CoA -> ADP + CoA + H+ in the cytosol. Dephospho-CoA kinase (EC 2.7.1.24), encoded by G_MBLCLPDI_01380.
- H2O + NAD+ -> AMP + 2 H+ + NMN in the cytosol. NAD diphosphatase (EC 3.6.1.22, 3.6.1.9), encoded by G_MBLCLPDI_01596.
- ATP + H+ + NMN -> NAD+ + Diphosphate in the cytosol. Nicotinamide-nucleotide adenylyltransferase (EC 2.7.7.1, 2.7.7.18), encoded by G_MBLCLPDI_01370.
- ATP + NAD+ -> ADP + H+ + NADP+ in the cytosol. NAD kinase (EC 2.7.1.23), encoded by G_MBLCLPDI_00649.
- H2O + NADP+ -> NAD+ + Phosphate in the cytosol. NADP phosphatase (EC 3.1.3.-, 3.1.3.1, 3.1.3.2), no gene assigned.
- ATP + Deamino-NAD+ + Ammonium -> AMP + H+ + NAD+ + Diphosphate in the cytosol. NAD synthase (nh3) (EC 6.3.1.5, 6.3.5.1), encoded by G_MBLCLPDI_00311.
- H2O + Nicotinamide -> Nicotinate + Ammonium in the cytosol. Nicotinamidase (EC 3.5.1.19), encoded by G_MBLCLPDI_00169 or G_MBLCLPDI_01582.
- ATP + H+ + Octanoate (n-C8:0) -> AMP + Octanoate (protein bound) + Diphosphate in the cytosol. Octanoate non-lipoylated apo domain ligase, encoded by G_MBLCLPDI_01833.
- 2-Succinyl-6-hydroxy-2,4-cyclohexadiene-1-carboxylate -> H2O + O-Succinylbenzoate in the cytosol. O-succinylbenzoate-CoA synthase (EC 4.2.1.113), no gene assigned.
- ATP + CoA + O-Succinylbenzoate -> AMP + Diphosphate + O-Succinylbenzoyl-CoA in the cytosol. O-succinylbenzoate-CoA ligase (EC 6.2.1.26), encoded by G_MBLCLPDI_00974.
- O-Succinylbenzoyl-CoA -> CoA + 1,4-Dihydroxy-2-naphthoate in the cytosol. Naphthoate synthase (EC 4.1.3.36), encoded by G_MBLCLPDI_00973.
- L-Glutamate 1-semialdehyde <-> 5-Amino-4-oxopentanoate in the cytosol. Glutamate-1-semialdehyde aminotransferase (EC 5.4.3.8), encoded by G_MBLCLPDI_01856.
- 2 5-Amino-4-oxopentanoate -> 2 H2O + H+ + Porphobilinogen in the cytosol. Porphobilinogen synthase (EC 4.2.1.24), encoded by G_MBLCLPDI_01857.
- H2O + 4 Porphobilinogen -> Hydroxymethylbilane + 4 Ammonium in the cytosol. Hydroxymethylbilane synthase (EC 2.5.1.61, 4.3.1.8), encoded by G_MBLCLPDI_01858.
- Hydroxymethylbilane -> H2O + Uroporphyrinogen III in the cytosol. Uroporphyrinogen-III synthase (EC 4.2.1.75), no gene assigned.
- L-Glutamyl-tRNA(Glu) + H+ + NADPH -> L-Glutamate 1-semialdehyde + NADP+ + TRNA (Glu) in the cytosol. Glutamyl-tRNA reductase (EC 1.2.1.70), encoded by G_MBLCLPDI_01859.
- ATP + L-Glutamate + TRNA (Glu) -> AMP + L-Glutamyl-tRNA(Glu) + Diphosphate in the cytosol. Glutamyl-tRNA synthetase (EC 6.1.1, 6.1.1.17, 6.1.1.24), encoded by G_MBLCLPDI_01336.
- H2O + Pyridoxine 5'-phosphate -> Phosphate + Pyridoxine in the cytosol. Pyridoxine 5-phosphate phosphatase (EC 3.1.3.74), encoded by G_MBLCLPDI_00614 or G_MBLCLPDI_00986.
- ATP + Pyridoxine -> ADP + H+ + Pyridoxine 5'-phosphate in the cytosol. Pyridoxine kinase (EC 2.7.1.35), no gene assigned.

Genes: G_MBLCLPDI_01795, G_MBLCLPDI_00684, G_MBLCLPDI_00504, G_MBLCLPDI_00964, G_MBLCLPDI_01106, G_MBLCLPDI_01107, G_MBLCLPDI_00233, G_MBLCLPDI_00966, G_MBLCLPDI_00858, G_MBLCLPDI_00560, G_MBLCLPDI_01411, G_MBLCLPDI_01413, G_MBLCLPDI_01210, G_MBLCLPDI_01313, G_MBLCLPDI_00851, G_MBLCLPDI_00848, G_MBLCLPDI_01579, G_MBLCLPDI_01380, G_MBLCLPDI_00379, G_MBLCLPDI_01045, G_MBLCLPDI_01138, G_MBLCLPDI_00787, G_MBLCLPDI_00031, G_MBLCLPDI_01856, G_MBLCLPDI_01859, G_MBLCLPDI_01336, G_MBLCLPDI_01561, G_MBLCLPDI_01414, G_MBLCLPDI_00222, G_MBLCLPDI_00648, G_MBLCLPDI_00809, G_MBLCLPDI_01858, G_MBLCLPDI_01139, G_MBLCLPDI_01415, G_MBLCLPDI_00614, G_MBLCLPDI_00552, G_MBLCLPDI_00980, G_MBLCLPDI_00685, G_MBLCLPDI_00999, G_MBLCLPDI_01105, G_MBLCLPDI_01117, G_MBLCLPDI_01596, G_MBLCLPDI_00649, G_MBLCLPDI_00311, G_MBLCLPDI_01370, G_MBLCLPDI_00169, G_MBLCLPDI_01582, G_MBLCLPDI_00973, G_MBLCLPDI_01833, G_MBLCLPDI_00986, G_MBLCLPDI_01350, G_MBLCLPDI_01775, G_MBLCLPDI_01857, G_MBLCLPDI_01306, G_MBLCLPDI_00723, G_MBLCLPDI_00967, G_MBLCLPDI_00965, G_MBLCLPDI_00977, G_MBLCLPDI_00979, G_MBLCLPDI_00981, G_MBLCLPDI_00974, G_MBLCLPDI_01140